One subsystem of workspaceWorkingMsiModel25Aug (franciscozorrilla/Chalmers-iGEM2018), a genome-scale metabolic model of an organism or community that the file does not name: 15 reactions.

1. HMR_6901, EC 2.5.1.91
   farnesyl-PP + 7 isopentenyl-pPP => all-trans-decaprenyl-diphosphate + 7 PPi  (system)

2. HMR_6903, EC 2.5.1.39
   4-hydroxybenzoate + all-trans-decaprenyl-diphosphate => 3-decaprenyl-4-hydroxybenzoate + PPi  (system)

3. HMR_6904, EC 1.14.13.-
   3-decaprenyl-4-hydroxybenzoate + H+ + NADPH + O2 => 3,4-dihydroxy-5-all-trans-decaprenylbenzoate + H2O + NADP+  (system)

4. HMR_6905, EC 2.1.1.114
   3,4-dihydroxy-5-all-trans-decaprenylbenzoate + SAM => 3-methoxy-4-hydroxy-5-all-trans-decaprenylbenzoate + SAH  (system)

5. HMR_6906, EC 4.1.1.-
   3-methoxy-4-hydroxy-5-all-trans-decaprenylbenzoate => 2-methoxy-6-(all-trans-decaprenyl)phenol + CO2  (system)

6. HMR 6907, EC 1.14.13.-
   2-methoxy-6-(all-trans-decaprenyl)phenol + 3 H+ + NADPH + O2 => 2-methoxy-6-all trans-decaprenyl-2-methoxy-1,4-benzoquinol + H2O + NADP+  (system)

7. 2-Methoxy-6-Polyprenyl-1, 4-Benzoquinol Methylase, EC 2.1.1.201
   2-methoxy-6-all trans-decaprenyl-2-methoxy-1,4-benzoquinol + SAM => 6-methoxy-3-methyl-2-all-trans-decaprenyl-1,4-benzoquinol + SAH  (system)

8. HMR 6909, EC 1.14.-.-
   6-methoxy-3-methyl-2-all-trans-decaprenyl-1,4-benzoquinol + H+ + NADPH + O2 => 3-demethylubiquinol-10 + H2O + NADP+  (system)

9. 3-Demethylubiquinol 3-O-Methyltransferase, EC 2.1.1.64
   3-demethylubiquinol-10 + SAM => 2 H+ + SAH + ubiquinol  (system)

10. HMR_7165
   cysteine => [protein]-L-cysteine + H2O  (system)

11. HMR_7166, EC 2.5.1.58
   [protein]-L-cysteine + farnesyl-PP => PPi + S-farnesyl-protein  (system)

12. HMR_7167, EC 3.4.22.-
   H2O + S-farnesyl-protein => [protein C terminal]-S-farnesyl-L-cysteine  (system)

13. HMR_7168, EC 2.1.1.100
   [protein C terminal]-S-farnesyl-L-cysteine + SAM => [protein C terminal]-S-farnesyl-L-cysteine-methyl ester + SAH  (system)

14. HMR_7169
   [protein C terminal]-S-farnesyl-L-cysteine-methyl ester + H2O => farnesylcysteine  (system)

15. HMR_7170, EC 1.8.3.5, 1.8.3.6
   farnesylcysteine + H2O + O2 => 2-trans,6-trans-farnesal + cysteine + H2O2  (system)

Subsystem: Terpenoid backbone biosynthesis